Histidine metabolism in Cyanobacterium aponinum PCC 10605
Subsystem of KBase model GCF_000317675.1, a genome-scale metabolic model of Cyanobacterium aponinum PCC 10605. It holds 11 reactions and 11 genes.
The model file names no subsystems; reactions are grouped by the subsystem or pathway that their identifiers have in BiGG, VMH, KEGG or MetaCyc, so a group may be only a fragment of its pathway.

- 2-Oxoglutarate + L-histidinol-phosphate ⇌ L-Glutamate + imidazole acetol-phosphate in the cytosol. 5-Amino-2-oxopentanoate:2-oxoglutarate aminotransferase (EC 2.6.1.9), encoded by CYAN10605_RS04480. KEGG R03243.
- ATP + PRPP → PPi + H+ + Phosphoribosyl-ATP in the cytosol. 1-(5-phospho-D-ribosyl)-ATP:diphosphate phospho-alpha-D-ribosyl-transferase (EC 2.4.2.17), encoded by CYAN10605_RS02845 or CYAN10605_RS01355. KEGG R01071.
- H2O + Phosphoribosyl-ATP → PPi + 2 H+ + Phosphoribosyl-AMP in the cytosol. Phosphoribosyl-ATP pyrophosphohydrolase (EC 3.6.1.31), encoded by CYAN10605_RS08930. KEGG R04035.
- H2O + Phosphoribosyl-AMP ⇌ phosphoribosylformiminoaicar-phosphate in the cytosol. 1-(5-phospho-D-ribosyl)-AMP 1,6-hydrolase (EC 3.5.4.19), encoded by CYAN10605_RS08930. KEGG R04037.
- H+ + phosphoribosylformiminoaicar-phosphate ⇌ phosphoribulosylformimino-AICAR-phosphate in the cytosol. N-(5'-Phospho-D-ribosylformimino)-5-amino-1- (5''-phospho-D-ribosyl)-4-imidazolecarboxamide ketol-isomerase (EC 5.3.1.16), encoded by CYAN10605_RS00885. KEGG R04640.
- L-Glutamine + phosphoribulosylformimino-AICAR-phosphate → L-Glutamate + 2 H+ + D-erythro-imidazol-glycerol-phosphate + AICAR in the cytosol. Imidazole-glycerol-3-phosphate synthase (EC 2.4.2.-, 4.1.3.-, 4.3.2.10), encoded by CYAN10605_RS14760 and CYAN10605_RS12190. KEGG R04558.
- D-erythro-imidazol-glycerol-phosphate → H2O + imidazole acetol-phosphate in the cytosol. D-erythro-1-(Imidazol-4-yl)glycerol 3-phosphate hydro-lyase (EC 4.2.1.19), encoded by CYAN10605_RS00250. KEGG R03457.
- H2O + L-histidinol-phosphate → Phosphate + L-Histidinol in the cytosol. L-Histidinol-phosphate phosphohydrolase (EC 3.1.3.15), encoded by CYAN10605_RS00740. KEGG R03013.
- NAD + L-Histidinol ⇌ NADH + H+ + L-Histidinal in the cytosol. L-Histidinol:NAD+ oxidoreductase (EC 1.1.1.23), encoded by CYAN10605_RS12175. KEGG R03012.
- H2O + NAD + L-Histidinal → NADH + 2 H+ + L-Histidine in the cytosol. L-Histidinal:NAD+ oxidoreductase (EC 1.1.1.23), encoded by CYAN10605_RS12175. KEGG R01163.
- H2O + NAD + Imidazole acetaldehyde → NADH + 2 H+ + 4-Imidazoleacetate in the cytosol. Imidazole acetaldehyde:NAD+ oxidoreductase (EC 1.2.1.3), encoded by CYAN10605_RS11505. KEGG R04065.